Glycerophospholipid metabolism in Salmonella enterica subsp enterica serovar Enteritidis str CDC 2010K 1455 (part 1 of 2)
Subsystem of AGORA2 Salmonella enterica subsp enterica serovar Enteritidis str CDC 2010K 1455, a genome-scale metabolic model of Salmonella enterica subsp enterica serovar Enteritidis str CDC 2010K 1455, version 2.01. It holds 189 reactions and 26 genes.

1. 14-methyl-hexa-decanoyl-ACP[acyl-carrier-protein] transferase, EC 2.3.1.180
   14-methyl-hexa-decanoyl-ACP + CoA <=> acyl carrier protein + fa12coa,Anteiso-C17:0 CoA Anteisoheptadecanoyl-CoA  (cytosol)
   Genes: SEEE1455_RS42205

2. 2-methylbutanoyl-CoA[acyl-carrier-protein] transferase, EC 2.3.1.180
   2-methylbutanoyl-CoA(4-) + acyl carrier protein <=> 2-methylbutanoyl-ACP,2-methylbutyryl-ACP + CoA  (cytosol)
   Genes: SEEE1455_RS42205

3. 12-methyl-tetra-decanoyl-ACP[acyl-carrier-protein] transferase, EC 2.3.1.180
   12-methyl-tetra-decanoyl-ACP + CoA <=> acyl carrier protein + fa4coa,Anteiso-C15:0 CoA Anteisopentadecanoyl-CoA  (cytosol)
   Genes: SEEE1455_RS42205

4. 2-methylpropionyl-CoA[acyl-carrier-protein] transferase, EC 2.3.1.180
   acyl carrier protein + isobutyryl-CoA(4-) <=> 2-methylpropionyl-ACP,isobutyryl-ACP + CoA  (cytosol)
   Genes: SEEE1455_RS42205

5. 14-methyl-pentadecanoyl-ACP[acyl-carrier-protein] transferase, EC 2.3.1.180
   14-methyl-pentadecanoyl-ACP + CoA <=> acyl carrier protein + fa6coa,Iso-C16:0 CoA Isohexadecanoyl-CoA  (cytosol)
   Genes: SEEE1455_RS42205

6. 15-methyl-hexa-decanoyl-ACP[acyl-carrier-protein] transferase, EC 2.3.1.180
   15-methyl-hexa-decanoyl-ACP + CoA <=> acyl carrier protein + fa11coa, Iso-C17:0 CoA Isoheptadecanoyl-CoA  (cytosol)
   Genes: SEEE1455_RS42205

7. 13-methyl-tetra-decanoyl-ACP[acyl-carrier-protein] transferase, EC 2.3.1.180
   13-methyl-tetra-decanoyl-ACP + CoA <=> acyl carrier protein + fa3coa,Iso-C15:0 CoA Isopentadecanoyl-CoA  (cytosol)
   Genes: SEEE1455_RS42205

8. 12-methyl-tridecanoyl-ACP[acyl-carrier-protein] transferase, EC 2.3.1.180
   12-methyl-tridecanoyl-ACP + CoA <=> acyl carrier protein + fa1coa,Iso-C14:0 CoA Isotetradecanoyl-CoA  (cytosol)
   Genes: SEEE1455_RS42205

9. 3-methylbutanoyl-CoA[acyl-carrier-protein] transferase, EC 2.3.1.180
   acyl carrier protein + Isovaleryl-CoA <=> 3-methylbutanoyl-ACP,isovaleryl-ACP + CoA  (cytosol)
   Genes: SEEE1455_RS42205

10. hexadecanoyl-ACP[acyl-carrier-protein] transferase, EC 2.3.1.180
   CoA + Palmitoyl-ACP (n-C16:0ACP) <=> acyl carrier protein + Palmitoyl-CoA (n-C16:0CoA)  (cytosol)
   Genes: SEEE1455_RS42205

11. stearyl-ACP[acyl-carrier-protein] transferase, EC 2.3.1.180
   CoA + Octadecanoyl-ACP (n-C18:0ACP) <=> acyl carrier protein + Stearoyl-CoA (n-C18:0CoA)  (cytosol)
   Genes: SEEE1455_RS42205

12. tetradecanoyl-ACP[acyl-carrier-protein] transferase, EC 2.3.1.180
   CoA + Myristoyl-ACP (n-C14:0ACP) <=> acyl carrier protein + Tetradecanoyl-CoA (n-C14:0CoA)  (cytosol)
   Genes: SEEE1455_RS42205

13. myristoyl-1-acylglycerol-3-phosphate O-acyltransferase, EC 2.3.1.51
   1-tetradecanoyl-sn-glycerol 3-phosphate + Tetradecanoyl-CoA (n-C14:0CoA) => CoA + 1,2-ditetradecanoyl-sn-glycerol 3-phosphate  (cytosol)
   Genes: SEEE1455_RS34810

14. CDP-diacylglycerol synthetase (n-C14:0), EC 2.7.7.41
   CTP + H+ + 1,2-ditetradecanoyl-sn-glycerol 3-phosphate => CDP-1,2-ditetradecanoylglycerol + Diphosphate  (cytosol)
   Genes: SEEE1455_RS25250

15. CDP-Diacylglycerol pyrophostatase (n-C14:0), EC 3.6.1.26
   CDP-1,2-ditetradecanoylglycerol + H2O => CMP + 2 H+ + 1,2-ditetradecanoyl-sn-glycerol 3-phosphate  (cytosol)
   Genes: SEEE1455_RS43200

16. Phosphatidylglycerol synthase (n-C14:0), EC 2.7.8.5
   CDP-1,2-ditetradecanoylglycerol + Glycerol 3-phosphate => CMP + H+ + Phosphatidylglycerophosphate (ditetradecanoyl, n-C14:0)  (cytosol)
   Genes: SEEE1455_RS32715

17. phosphatidylglycerol phosphate phosphatase (n-C14:0), EC 3.1.3.27
   H2O + Phosphatidylglycerophosphate (ditetradecanoyl, n-C14:0) => Phosphatidylglycerol (ditetradecanoyl, n-C14:0) + phosphate  (cytosol)
   Genes: SEEE1455_RS44980 or SEEE1455_RS28710

18. myristoyl-cardiolipin synthase, EC 2.7.8.-
   2 Phosphatidylglycerol (ditetradecanoyl, n-C14:0) <=> cardiolipin (tetratetradecanoyl, n-C14:0) + Glycerol  (cytosol)
   Genes: SEEE1455_RS31745 or SEEE1455_RS28850

19. palmitoyl-cardiolipin synthase, EC 2.7.8.-
   2 Phosphatidylglycerol (dihexadecanoyl, n-C16:0) <=> cardiolipin (tetrahexadecanoyl, n-C16:0) + Glycerol  (cytosol)
   Genes: SEEE1455_RS31745 or SEEE1455_RS28850

20. stearoyl-cardiolipin synthase, EC 2.7.8.-
   2 Phosphatidylglycerol (dioctadecanoyl, n-C18:0) <=> cardiolipin (tetraoctadecanoyl, n-C18:0) + Glycerol  (cytosol)
   Genes: SEEE1455_RS28850 or SEEE1455_RS31745

21. anteisopentadecanoyl-cardiolipin synthase, EC 2.7.8.-
   2 Phosphatidylglycerol (12-methyl-tetradecanoyl, anteiso-C15) <=> cardiolipin (12-methyl-tetradecanoyl, anteiso-C15) + Glycerol  (cytosol)
   Genes: SEEE1455_RS31745 or SEEE1455_RS28850

22. anteisoheptadecanoyl-cardiolipin synthase, EC 2.7.8.-
   2 Phosphatidylglycerol (14-methyl-hexadecanoyl, anteiso-C17) <=> cardiolipin (14-methyl-hexadecanoyl, anteiso-C17) + Glycerol  (cytosol)
   Genes: SEEE1455_RS28850 or SEEE1455_RS31745

23. isotetradecanoyl-cardiolipin synthase, EC 2.7.8.-
   2 Phosphatidylglycerol (12-methyltridecanoyl, iso-C14) <=> cardiolipin (12-methyl-tridecanoyl, iso-C14) + Glycerol  (cytosol)
   Genes: SEEE1455_RS31745 or SEEE1455_RS28850

24. isopentadecanoyl-cardiolipin synthase, EC 2.7.8.-
   2 Phosphatidylglycerol (13-methyltetradecanoyl, iso-C15) <=> cardiolipin (13-methyl-tetradecanoyl, iso-C15) + Glycerol  (cytosol)
   Genes: SEEE1455_RS31745 or SEEE1455_RS28850

25. isohexadecanoyl-cardiolipin synthase, EC 2.7.8.-
   2 Phosphatidylglycerol (14-methylpentadecanoyl, iso-C16) <=> cardiolipin (14-methyl-pentadecanoyl, iso-C16) + Glycerol  (cytosol)
   Genes: SEEE1455_RS31745 or SEEE1455_RS28850

26. isoheptadecanoyl-cardiolipin synthase, EC 2.7.8.-
   2 Phosphatidylglycerol (15-methyl-hexadecanoyl, iso-C17) <=> cardiolipin (15-methyl-hexadecanoyl, iso-C17) + Glycerol  (cytosol)
   Genes: SEEE1455_RS31745 or SEEE1455_RS28850

27. Glycerol dehydrogenase, EC 1.1.1.6
   Glycerol + NAD+ => glycerone + H+ + NADH  (cytosol)
   Genes: SEEE1455_RS44135 or SEEE1455_RS42970 or SEEE1455_RS29775

28. Glycerol Kinase, EC 2.7.1.30
   ATP + Glycerol => ADP + Glycerol 3-phosphate + H+  (cytosol)
   Genes: SEEE1455_RS43095

29. glycerol-3-phosphate acyltransferase (C12:0), EC 2.3.1.15
   Dodecanoyl-ACP (n-C12:0ACP) + Glycerol 3-phosphate => 1-acyl-sn-glycerol 3-phosphate(2-) + acyl carrier protein  (cytosol)
   Genes: SEEE1455_RS31350 or (SEEE1455_RS42195 and SEEE1455_RS34645)

30. 1-tetradecanoyl-sn-glycerol 3-phosphate O-acyltransferase (n-C12:0), EC 2.3.1.51
   1-acyl-sn-glycerol 3-phosphate(2-) + Dodecanoyl-ACP (n-C12:0ACP) => acyl carrier protein + 1,2-didodecanoyl-sn-glycerol 3-phosphate  (cytosol)
   Genes: SEEE1455_RS34810

31. CDP-diacylglycerol synthetase (n-C12:0), EC 2.7.7.41
   CTP + H+ + 1,2-didodecanoyl-sn-glycerol 3-phosphate => CDP-1,2-didodecanoylglycerol + Diphosphate  (cytosol)
   Genes: SEEE1455_RS25250

32. CDP-Diacylglycerol pyrophostatase (n-C12:0), EC 3.6.1.26
   CDP-1,2-didodecanoylglycerol + H2O => CMP + 2 H+ + 1,2-didodecanoyl-sn-glycerol 3-phosphate  (cytosol)
   Genes: SEEE1455_RS43200

33. Phosphatidylglycerol synthase (n-C12:0), EC 2.7.8.5
   CDP-1,2-didodecanoylglycerol + Glycerol 3-phosphate => CMP + H+ + Phosphatidylglycerophosphate (didodecanoyl, n-C12:0)  (cytosol)
   Genes: SEEE1455_RS32715

34. phosphatidylglycerol phosphate phosphatase (n-C14:0), EC 3.1.3.27
   H2O + Phosphatidylglycerophosphate (didodecanoyl, n-C12:0) => Phosphatidylglycerol (didodecanoyl, n-C12:0) + phosphate  (cytosol)
   Genes: SEEE1455_RS44980 or SEEE1455_RS28710

35. Phosphatidylserine syntase (n-C12:0), EC 2.7.8.8
   CDP-1,2-didodecanoylglycerol + L-serine => CMP + H+ + phosphatidylserine (didodecanoyl, n-C12:0)  (cytosol)
   Genes: SEEE1455_RS24380

36. Phosphatidylserine decarboxylase (n-C12:0), EC 4.1.1.65
   H+ + phosphatidylserine (didodecanoyl, n-C12:0) => CO2 + phosphatidylethanolamine (didodecanoyl, n-C12:0)  (cytosol)
   Genes: SEEE1455_RS30825

37. Lysophospholipase L1 (2-acylglycerophosphotidate, n-C12:0), EC 3.1.1.5
   1-acyl-sn-glycerol 3-phosphate(2-) + H2O => laurate + Glycerol 3-phosphate + H+  (cytosol)
   Genes: SEEE1455_RS24035

38. glycerol-3-phosphate acyltransferase (C14:0), EC 2.3.1.15
   Glycerol 3-phosphate + Myristoyl-ACP (n-C14:0ACP) => 1-tetradecanoyl-sn-glycerol 3-phosphate + acyl carrier protein  (cytosol)
   Genes: SEEE1455_RS31350 or (SEEE1455_RS42195 and SEEE1455_RS34645)

39. 1-tetradecanoyl-sn-glycerol 3-phosphate O-acyltransferase (n-C14:0), EC 2.3.1.51
   1-tetradecanoyl-sn-glycerol 3-phosphate + Myristoyl-ACP (n-C14:0ACP) => acyl carrier protein + 1,2-ditetradecanoyl-sn-glycerol 3-phosphate  (cytosol)
   Genes: SEEE1455_RS34810

40. Lysophospholipase L1 (2-acylglycerophosphotidate, n-C14:0), EC 3.1.1.5
   1-tetradecanoyl-sn-glycerol 3-phosphate + H2O => Glycerol 3-phosphate + H+ + tetradecanoate (n-C14:0)  (cytosol)
   Genes: SEEE1455_RS24035

41. glycerol-3-phosphate acyltransferase (C14:1), EC 2.3.1.15
   Glycerol 3-phosphate + cis-tetradec-7-enoyl-[acyl-carrier protein] (n-C14:1) => 1-tetradec-7-enoyl-sn-glycerol 3-phosphate + acyl carrier protein  (cytosol)
   Genes: SEEE1455_RS31350 or (SEEE1455_RS42195 and SEEE1455_RS34645)

42. 1-tetradec-7-enoyl-sn-glycerol 3-phosphate O-acyltransferase (n-C14:1), EC 2.3.1.51
   1-tetradec-7-enoyl-sn-glycerol 3-phosphate + cis-tetradec-7-enoyl-[acyl-carrier protein] (n-C14:1) => acyl carrier protein + 1,2-ditetradec-7-enoyl-sn-glycerol 3-phosphate  (cytosol)
   Genes: SEEE1455_RS34810

43. CDP-diacylglycerol synthetase (n-C14:1), EC 2.7.7.41
   CTP + H+ + 1,2-ditetradec-7-enoyl-sn-glycerol 3-phosphate => CDP-1,2-ditetradec-7-enoylglycerol + Diphosphate  (cytosol)
   Genes: SEEE1455_RS25250

44. CDP-Diacylglycerol pyrophostatase (n-C14:1), EC 3.6.1.26
   CDP-1,2-ditetradec-7-enoylglycerol + H2O => CMP + 2 H+ + 1,2-ditetradec-7-enoyl-sn-glycerol 3-phosphate  (cytosol)
   Genes: SEEE1455_RS43200

45. Phosphatidylglycerol synthase (n-C14:1), EC 2.7.8.5
   CDP-1,2-ditetradec-7-enoylglycerol + Glycerol 3-phosphate => CMP + H+ + Phosphatidylglycerophosphate (ditetradec-7-enoyl, n-C14:1)  (cytosol)
   Genes: SEEE1455_RS32715

46. phosphatidylglycerol phosphate phosphatase (n-C14:1), EC 3.1.3.27
   H2O + Phosphatidylglycerophosphate (ditetradec-7-enoyl, n-C14:1) => Phosphatidylglycerol (ditetradec-7-enoyl, n-C14:1) + phosphate  (cytosol)
   Genes: SEEE1455_RS44980 or SEEE1455_RS28710

47. Phosphatidylserine syntase (n-C14:1), EC 2.7.8.8
   CDP-1,2-ditetradec-7-enoylglycerol + L-serine => CMP + H+ + phosphatidylserine (ditetradec-7-enoyl, n-C14:1)  (cytosol)
   Genes: SEEE1455_RS24380

48. Phosphatidylserine decarboxylase (n-C14:1), EC 4.1.1.65
   H+ + phosphatidylserine (ditetradec-7-enoyl, n-C14:1) => CO2 + phosphatidylethanolamine (ditetradec-7-enoyl, n-C14:1)  (cytosol)
   Genes: SEEE1455_RS30825

49. Lysophospholipase L1 (2-acylglycerophosphotidate, n-C14:1), EC 3.1.1.5
   1-tetradec-7-enoyl-sn-glycerol 3-phosphate + H2O => Glycerol 3-phosphate + H+ + tetradecenoate (n-C14:1)  (cytosol)
   Genes: SEEE1455_RS24035

50. glycerol-3-phosphate acyltransferase (C16:0), EC 2.3.1.15
   Glycerol 3-phosphate + Palmitoyl-ACP (n-C16:0ACP) => 1-hexadecanoyl-sn-glycerol 3-phosphate + acyl carrier protein  (cytosol)
   Genes: SEEE1455_RS31350 or (SEEE1455_RS42195 and SEEE1455_RS34645)

51. palmitoyl-1-acylglycerol-3-phosphate O-acyltransferase, EC 2.3.1.51
   1-hexadecanoyl-sn-glycerol 3-phosphate + Palmitoyl-CoA (n-C16:0CoA) => CoA + 1,2-dihexadecanoyl-sn-glycerol 3-phosphate  (cytosol)
   Genes: SEEE1455_RS34810

52. CDP-diacylglycerol synthetase (n-C16:0), EC 2.7.7.41
   CTP + H+ + 1,2-dihexadecanoyl-sn-glycerol 3-phosphate => CDP-1,2-dihexadecanoylglycerol + Diphosphate  (cytosol)
   Genes: SEEE1455_RS25250

53. CDP-Diacylglycerol pyrophostatase (n-C16:0), EC 3.6.1.26
   CDP-1,2-dihexadecanoylglycerol + H2O => CMP + 2 H+ + 1,2-dihexadecanoyl-sn-glycerol 3-phosphate  (cytosol)
   Genes: SEEE1455_RS43200

54. Phosphatidylglycerol synthase (n-C16:0), EC 2.7.8.5
   CDP-1,2-dihexadecanoylglycerol + Glycerol 3-phosphate => CMP + H+ + Phosphatidylglycerophosphate (dihexadecanoyl, n-C16:0)  (cytosol)
   Genes: SEEE1455_RS32715

55. phosphatidylglycerol phosphate phosphatase (n-C16:0), EC 3.1.3.27
   H2O + Phosphatidylglycerophosphate (dihexadecanoyl, n-C16:0) => Phosphatidylglycerol (dihexadecanoyl, n-C16:0) + phosphate  (cytosol)
   Genes: SEEE1455_RS44980 or SEEE1455_RS28710

56. Phosphatidylserine syntase (n-C16:0), EC 2.7.8.8
   CDP-1,2-dihexadecanoylglycerol + L-serine => CMP + H+ + phosphatidylserine (dihexadecanoyl, n-C16:0)  (cytosol)
   Genes: SEEE1455_RS24380

57. Phosphatidylserine decarboxylase (n-C16:0), EC 4.1.1.65
   H+ + phosphatidylserine (dihexadecanoyl, n-C16:0) => CO2 + phosphatidylethanolamine (dihexadecanoyl, n-C16:0)  (cytosol)
   Genes: SEEE1455_RS30825

58. 1-hexadecanoyl-sn-glycerol 3-phosphate O-acyltransferase (n-C16:0), EC 2.3.1.51
   1-hexadecanoyl-sn-glycerol 3-phosphate + Palmitoyl-ACP (n-C16:0ACP) => acyl carrier protein + 1,2-dihexadecanoyl-sn-glycerol 3-phosphate  (cytosol)
   Genes: SEEE1455_RS34810

59. Lysophospholipase L1 (2-acylglycerophosphotidate, n-C16:0), EC 3.1.1.5
   1-hexadecanoyl-sn-glycerol 3-phosphate + H2O => Glycerol 3-phosphate + H+ + Hexadecanoate (n-C16:0)  (cytosol)
   Genes: SEEE1455_RS24035

60. glycerol-3-phosphate acyltransferase (C16:1), EC 2.3.1.15
   Glycerol 3-phosphate + cis-hexadec-9-enoyl-[acyl-carrier protein] (n-C16:1) => 1-hexadec-9-enoyl-sn-glycerol 3-phosphate + acyl carrier protein  (cytosol)
   Genes: SEEE1455_RS31350 or (SEEE1455_RS34645 and SEEE1455_RS42195)

61. 1-hexadec-7-enoyl-sn-glycerol 3-phosphate O-acyltransferase (n-C16:1), EC 2.3.1.51
   1-hexadec-9-enoyl-sn-glycerol 3-phosphate + cis-hexadec-9-enoyl-[acyl-carrier protein] (n-C16:1) => acyl carrier protein + 1,2-dihexadec-9-enoyl-sn-glycerol 3-phosphate  (cytosol)
   Genes: SEEE1455_RS34810

62. CDP-diacylglycerol synthetase (n-C16:1), EC 2.7.7.41
   CTP + H+ + 1,2-dihexadec-9-enoyl-sn-glycerol 3-phosphate => CDP-1,2-dihexadec-9-enoylglycerol + Diphosphate  (cytosol)
   Genes: SEEE1455_RS25250

63. CDP-Diacylglycerol pyrophostatase (n-C16:1), EC 3.6.1.26
   CDP-1,2-dihexadec-9-enoylglycerol + H2O => CMP + 2 H+ + 1,2-dihexadec-9-enoyl-sn-glycerol 3-phosphate  (cytosol)
   Genes: SEEE1455_RS43200

64. Phosphatidylglycerol synthase (n-C16:1), EC 2.7.8.5
   CDP-1,2-dihexadec-9-enoylglycerol + Glycerol 3-phosphate => CMP + H+ + Phosphatidylglycerophosphate (dihexadec-9-enoyl, n-C16:1)  (cytosol)
   Genes: SEEE1455_RS32715

65. phosphatidylglycerol phosphate phosphatase (n-C16:1), EC 3.1.3.27
   H2O + Phosphatidylglycerophosphate (dihexadec-9-enoyl, n-C16:1) => Phosphatidylglycerol (dihexadec-9-enoyl, n-C16:1) + phosphate  (cytosol)
   Genes: SEEE1455_RS44980 or SEEE1455_RS28710

66. Phosphatidylserine syntase (n-C16:1), EC 2.7.8.8
   CDP-1,2-dihexadec-9-enoylglycerol + L-serine => CMP + H+ + phosphatidylserine (dihexadec-9-enoyl, n-C16:1)  (cytosol)
   Genes: SEEE1455_RS24380

67. Phosphatidylserine decarboxylase (n-C16:1), EC 4.1.1.65
   H+ + phosphatidylserine (dihexadec-9-enoyl, n-C16:1) => CO2 + phosphatidylethanolamine (dihexadec-9enoyl, n-C16:1)  (cytosol)
   Genes: SEEE1455_RS30825

68. Lysophospholipase L1 (2-acylglycerophosphotidate, n-C16:1), EC 3.1.1.5
   1-hexadec-9-enoyl-sn-glycerol 3-phosphate + H2O => Glycerol 3-phosphate + H+ + Hexadecenoate (n-C16:1)  (cytosol)
   Genes: SEEE1455_RS24035

69. glycerol-3-phosphate acyltransferase (C18:0), EC 2.3.1.15
   Glycerol 3-phosphate + Octadecanoyl-ACP (n-C18:0ACP) => 1-octadecanoyl-sn-glycerol 3-phosphate + acyl carrier protein  (cytosol)
   Genes: SEEE1455_RS31350 or (SEEE1455_RS42195 and SEEE1455_RS34645)

70. stearoyl-1-acylglycerol-3-phosphate O-acyltransferase, EC 2.3.1.51
   1-octadecanoyl-sn-glycerol 3-phosphate + Stearoyl-CoA (n-C18:0CoA) => CoA + 1,2-dioctadecanoyl-sn-glycerol 3-phosphate  (cytosol)
   Genes: SEEE1455_RS34810

71. CDP-diacylglycerol synthetase (n-C18:0), EC 2.7.7.41
   CTP + H+ + 1,2-dioctadecanoyl-sn-glycerol 3-phosphate => CDP-1,2-dioctadecanoylglycerol + Diphosphate  (cytosol)
   Genes: SEEE1455_RS25250

72. CDP-Diacylglycerol pyrophostatase (n-C18:0), EC 3.6.1.26
   CDP-1,2-dioctadecanoylglycerol + H2O => CMP + 2 H+ + 1,2-dioctadecanoyl-sn-glycerol 3-phosphate  (cytosol)
   Genes: SEEE1455_RS43200

73. Phosphatidylglycerol synthase (n-C18:0), EC 2.7.8.5
   CDP-1,2-dioctadecanoylglycerol + Glycerol 3-phosphate => CMP + H+ + Phosphatidylglycerophosphate (dioctadecanoyl, n-C18:0)  (cytosol)
   Genes: SEEE1455_RS32715

74. phosphatidylglycerol phosphate phosphatase (n-C18:0), EC 3.1.3.27
   H2O + Phosphatidylglycerophosphate (dioctadecanoyl, n-C18:0) => Phosphatidylglycerol (dioctadecanoyl, n-C18:0) + phosphate  (cytosol)
   Genes: SEEE1455_RS44980 or SEEE1455_RS28710

75. Phosphatidylserine syntase (n-C18:0), EC 2.7.8.8
   CDP-1,2-dioctadecanoylglycerol + L-serine => CMP + H+ + phosphatidylserine (dioctadecanoyl, n-C18:0)  (cytosol)
   Genes: SEEE1455_RS24380

76. Phosphatidylserine decarboxylase (n-C18:0), EC 4.1.1.65
   H+ + phosphatidylserine (dioctadecanoyl, n-C18:0) => CO2 + phosphatidylethanolamine (dioctadecanoyl, n-C18:0)  (cytosol)
   Genes: SEEE1455_RS30825

77. 1-octadecanoyl-sn-glycerol 3-phosphate O-acyltransferase (n-C18:0), EC 2.3.1.51
   1-octadecanoyl-sn-glycerol 3-phosphate + Octadecanoyl-ACP (n-C18:0ACP) => acyl carrier protein + 1,2-dioctadecanoyl-sn-glycerol 3-phosphate  (cytosol)
   Genes: SEEE1455_RS34810

78. Lysophospholipase L1 (2-acylglycerophosphotidate, n-C18:0), EC 3.1.1.5
   1-octadecanoyl-sn-glycerol 3-phosphate + H2O => Glycerol 3-phosphate + H+ + octadecanoate (n-C18:0)  (cytosol)
   Genes: SEEE1455_RS24035

79. glycerol-3-phosphate acyltransferase (C18:1), EC 2.3.1.15
   Glycerol 3-phosphate + cis-octadec-11-enoyl-[acyl-carrier protein] (n-C18:1) => 1-octadec-11-enoyl-sn-glycerol 3-phosphate + acyl carrier protein  (cytosol)
   Genes: SEEE1455_RS31350 or (SEEE1455_RS42195 and SEEE1455_RS34645)

80. 1-octadec-7-enoyl-sn-glycerol 3-phosphate O-acyltransferase (n-C18:1), EC 2.3.1.51
   1-octadec-11-enoyl-sn-glycerol 3-phosphate + cis-octadec-11-enoyl-[acyl-carrier protein] (n-C18:1) => acyl carrier protein + 1,2-dioctadec-11-enoyl-sn-glycerol 3-phosphate  (cytosol)
   Genes: SEEE1455_RS34810

81. CDP-diacylglycerol synthetase (n-C18:1), EC 2.7.7.41
   CTP + H+ + 1,2-dioctadec-11-enoyl-sn-glycerol 3-phosphate => CDP-1,2-dioctadec-11-enoylglycerol + Diphosphate  (cytosol)
   Genes: SEEE1455_RS25250

82. CDP-Diacylglycerol pyrophostatase (n-C18:1), EC 3.6.1.26
   CDP-1,2-dioctadec-11-enoylglycerol + H2O => CMP + 2 H+ + 1,2-dioctadec-11-enoyl-sn-glycerol 3-phosphate  (cytosol)
   Genes: SEEE1455_RS43200

83. Phosphatidylglycerol synthase (n-C18:1), EC 2.7.8.5
   CDP-1,2-dioctadec-11-enoylglycerol + Glycerol 3-phosphate => CMP + H+ + Phosphatidylglycerophosphate (dioctadec-11-enoyl, n-C18:1)  (cytosol)
   Genes: SEEE1455_RS32715

84. phosphatidylglycerol phosphate phosphatase (n-C18:1), EC 3.1.3.27
   H2O + Phosphatidylglycerophosphate (dioctadec-11-enoyl, n-C18:1) => Phosphatidylglycerol (dioctadec-11-enoyl, n-C18:1) + phosphate  (cytosol)
   Genes: SEEE1455_RS44980 or SEEE1455_RS28710

85. Phosphatidylserine syntase (n-C18:1), EC 2.7.8.8
   CDP-1,2-dioctadec-11-enoylglycerol + L-serine => CMP + H+ + phosphatidylserine (dioctadec-11-enoyl, n-C18:1)  (cytosol)
   Genes: SEEE1455_RS24380

86. Phosphatidylserine decarboxylase (n-C18:1), EC 4.1.1.65
   H+ + phosphatidylserine (dioctadec-11-enoyl, n-C18:1) => CO2 + phosphatidylethanolamine (dioctadec-11-enoyl, n-C18:1)  (cytosol)
   Genes: SEEE1455_RS30825

87. Lysophospholipase L1 (2-acylglycerophosphotidate, n-C18:1), EC 3.1.1.5
   1-octadec-11-enoyl-sn-glycerol 3-phosphate + H2O => Glycerol 3-phosphate + H+ + octadecenoate (n-C18:1)  (cytosol)
   Genes: SEEE1455_RS24035

88. anteisopentadecanoyl-glycerol-3-phosphate O-acyltransferase, EC 2.3.1.15
   fa4coa,Anteiso-C15:0 CoA Anteisopentadecanoyl-CoA + Glycerol 3-phosphate + H+ => 1-anteisopentadecanoyl-sn-glycerol 3-phosphate (12-methyl-tetradecanoyl, anteiso-C15) + CoA  (cytosol)
   Genes: SEEE1455_RS31350 or (SEEE1455_RS42195 and SEEE1455_RS34645)

89. anteisopentadecanoyl-1-acylglycerol-3-phosphate O-acyltransferase, EC 2.3.1.51
   1-anteisopentadecanoyl-sn-glycerol 3-phosphate (12-methyl-tetradecanoyl, anteiso-C15) + fa4coa,Anteiso-C15:0 CoA Anteisopentadecanoyl-CoA => CoA + H+ + 1,2-dianteisopentadecanoyl-sn-glycerol 3-phosphate (12-methyl-tetradecanoyl, anteiso-C15)  (cytosol)
   Genes: SEEE1455_RS34810

90. anteisopentadecanoyl-phosphatidate cytidylyltransferase, EC 2.7.7.41
   CTP + H+ + 1,2-dianteisopentadecanoyl-sn-glycerol 3-phosphate (12-methyl-tetradecanoyl, anteiso-C15) => CDP-1,2-dianteisopentadecanoylglycerol (12-methyl-tetradecanoyl, anteiso-C15) + Diphosphate  (cytosol)
   Genes: SEEE1455_RS25250

91. anteisopentadecanoyl-CDPdiacylglycerolsn-glycerol-3-phosphate 3-phosphatidyltransferase, EC 2.7.8.5
   CDP-1,2-dianteisopentadecanoylglycerol (12-methyl-tetradecanoyl, anteiso-C15) + Glycerol 3-phosphate => CMP + H+ + Phosphatidylglycerophosphate (12-methyl-tetradecanoyl, anteiso-C15)  (cytosol)
   Genes: SEEE1455_RS32715

92. anteisopentadecanoyl-Phosphatidylglycerophosphate phosphohydrolase, EC 3.1.3.27
   H2O + Phosphatidylglycerophosphate (12-methyl-tetradecanoyl, anteiso-C15) => Phosphatidylglycerol (12-methyl-tetradecanoyl, anteiso-C15) + phosphate  (cytosol)
   Genes: SEEE1455_RS44980 or SEEE1455_RS28710

93. anteisopentadecanoyl-CDPdiacylglycerol-serine O-phosphatidyltransferase, EC 2.7.8.8
   CDP-1,2-dianteisopentadecanoylglycerol (12-methyl-tetradecanoyl, anteiso-C15) + L-serine => CMP + H+ + Phosphatidylserine (12-methyl-tetradecanoyl, anteiso-C15)  (cytosol)
   Genes: SEEE1455_RS24380

94. anteisopentadecanoyl-phosphatidylserine decarboxylase, EC 4.1.1.65
   H+ + Phosphatidylserine (12-methyl-tetradecanoyl, anteiso-C15) => CO2 + Phosphatidylethanolamine (12-methyl-tetradecanoyl, anteiso-C15)  (cytosol)
   Genes: SEEE1455_RS30825

95. anteisoheptadecanoyl-glycerol-3-phosphate O-acyltransferase, EC 2.3.1.15
   fa12coa,Anteiso-C17:0 CoA Anteisoheptadecanoyl-CoA + Glycerol 3-phosphate => 1-anteisoheptadecanoyl-sn-glycerol 3-phosphate (14-methyl-hexadecanoyl, anteiso-C17) + CoA  (cytosol)
   Genes: SEEE1455_RS31350 or (SEEE1455_RS42195 and SEEE1455_RS34645)

96. anteisoheptadecanoyl-1-acylglycerol-3-phosphate O-acyltransferase, EC 2.3.1.51
   1-anteisoheptadecanoyl-sn-glycerol 3-phosphate (14-methyl-hexadecanoyl, anteiso-C17) + fa12coa,Anteiso-C17:0 CoA Anteisoheptadecanoyl-CoA => CoA + 1,2-dianteisoheptadecanoyl-sn-glycerol 3-phosphate (14-methyl-hexadecanoyl, anteiso-C17)  (cytosol)
   Genes: SEEE1455_RS34810

97. anteisoheptadecanoyl-phosphatidate cytidylyltransferase, EC 2.7.7.41
   CTP + H+ + 1,2-dianteisoheptadecanoyl-sn-glycerol 3-phosphate (14-methyl-hexadecanoyl, anteiso-C17) => CDP-1,2-dianteisoheptadecanoylglycerol (14-methyl-hexadecanoyl, anteiso-C17) + Diphosphate  (cytosol)
   Genes: SEEE1455_RS25250